One subsystem of Gut microbiome atlas model msp_0543c, a genome-scale metabolic model of Alistipes sp. CHKCI003 (metagenomic species pangenome msp_0543c): 15 reactions.
The model file names no subsystems; reactions are grouped by the subsystem or pathway that their identifiers have in BiGG, VMH, KEGG or MetaCyc, so a group may be only a fragment of its pathway.

1. serine O-acetyltransferase, EC 2.3.1.30
   Acetyl-CoA + L-Serine -> CoA + O-Acetyl-L-serine  (cytosol)

2. L-Serine hydro-lyase (deaminating), EC 4.3.1.17
   L-Serine <-> H2O + Dehydroalanine  (cytosol)

3. L-Cysteine L-homocysteine-lyase (deaminating), EC 4.1.99.1, 4.4.1.1, 4.4.1.8
   H2O + L-Cysteine -> NH3 + Pyruvate + H2S  (cytosol)

4. O-Acetyl-L-homoserine acetate-lyase (adding methanethiol), EC 2.5.1.49, 4.2.99.8, 4.2.99.10
   H2S + O-Acetyl-L-homoserine -> Acetate + H+ + Homocysteine  (cytosol)

5. S-Adenosyl-L-homocysteine hydrolase, EC 3.3.1.1
   Adenosine + Homocysteine -> H2O + S-Adenosyl-homocysteine  (cytosol)

6. S-Adenosyl-L-homocysteine homocysteinylribohydrolase, EC 3.2.2.9
   H2O + S-Adenosyl-homocysteine <-> Adenine + S-Ribosylhomocysteine  (cytosol)

7. 5-Methyltetrahydrofolate:L-homocysteine S-methyltransferase, EC 2.1.1.13, 2.1.1.14
   5-Methyltetrahydrofolate + Homocysteine -> L-Methionine + Tetrahydrofolate  (cytosol)

8. ATP:L-methione S-adenosyltransferase, EC 2.5.1.6
   H2O + ATP + L-Methionine <-> Phosphate + PPi + S-Adenosyl-L-methionine  (cytosol)

9. L-Cysteine:oxygen oxidoreductase, EC 1.13.11.20
   O2 + L-Cysteine -> H+ + 3-Sulfinoalanine  (cytosol)

10. Acetyl-CoA:L-homoserine O-acetyltransferase, EC 2.3.1.31
   Acetyl-CoA + L-Homoserine -> CoA + O-Acetyl-L-homoserine  (cytosol)

11. O-Acetyl-L-homoserine acetate-lyase (adding methanethiol), EC 2.5.1.49
   H2S2O3 + O-Acetyl-L-homoserine + trdrd -> Acetate + Sulfite + Homocysteine + trdox  (cytosol)

12. L-cysteate bisulfite-lyase (deaminating), EC 4.4.1.25
   H2O + L-Cysteate -> NH3 + Pyruvate + Sulfite  (cytosol)

13. L-Cysteine:2-oxoglutarate aminotransferase, EC 2.6.1.3, 2.6.1.1
   2-Oxoglutarate + L-Cysteine <-> L-Glutamate + Mercaptopyruvate  (cytosol)

14. L-Cysteate:2-oxoglutarate aminotransferase, EC 2.6.1.1
   2-Oxoglutarate + L-Cysteate <-> L-Glutamate + 3-Sulfopyruvate  (cytosol)

15. 3-Sulfino-L-alanine:2-oxoglutarate aminotransferase, EC 2.6.1.1
   L-Glutamate + 3-Sulfinopyruvate -> 2-Oxoglutarate + 3-Sulfinoalanine  (cytosol)

Subsystem: Cysteine and methionine metabolism